Gut microbiome atlas model msp_0538: Phenylalanine, tyrosine and tryptophan biosynthesis
Organism: Phascolarctobacterium succinatutens (metagenomic species pangenome msp_0538)
19 reactions.
The model file names no subsystems; reactions are grouped by the subsystem or pathway that their identifiers have in BiGG, VMH, KEGG or MetaCyc, so a group may be only a fragment of its pathway.

reaction | equation | compartment | EC | gene rule | PMID
L-Serine hydro-lyase (adding indoleglycerol-phosphate) | L-Serine + indol -> H2O + L-Tryptophan | cytosol | 4.2.1.20 | - | -
L-Arogenate hydro-lyase (decarboxylating) | H+ + Pretyrosine -> H2O + CO2 + L-Phenylalanine | cytosol | 4.2.1.51, 4.2.1.91 | - | -
L-Aspartate:2-oxoglutarate aminotransferase | Oxaloacetate + Pretyrosine <-> L-Aspartate + Prephenate | cytosol | 2.6.1.57, 2.6.1.78 | - | -
Prephenate hydro-lyase (decarboxylating) | H+ + Prephenate -> H2O + CO2 + Phenylpyruvate | cytosol | 4.2.1.51, 4.2.1.91 | - | -
Prephenate:NAD+ oxidoreductase(decarboxylating) | NAD + Prephenate -> NADH + CO2 + p-hydroxyphenylpyruvate | cytosol | 1.3.1.12, 1.3.1.43, 1.3.1.52 | - | -
Phosphoenolpyruvate:D-erythrose-4-phosphate | H2O + Phosphoenolpyruvate + D-Erythrose4-phosphate -> Phosphate + H+ + DAHP | cytosol | 2.5.1.54, 4.1.2.15 | - | -
2-Dehydro-3-deoxy-D-arabino-heptonate 7-phosphate phosphate-lyase | DAHP -> Phosphate + H+ + 5-Dehydroquinate | cytosol | 4.2.3.4, 4.6.1.3 | - | -
3-Dehydroquinate hydro-lyase | 5-Dehydroquinate -> H2O + 3-Dehydroshikimate | cytosol | 4.2.1.10 | - | -
Shikimate:NADP+ 5-oxidoreductase | NADP + Shikimate <-> NADPH + H+ + 3-Dehydroshikimate | cytosol | 1.1.1.25, 1.1.1.282 | - | -
(1S,2R)-1-C-(indol-3-yl)glycerol 3-phosphate | Glyceraldehyde3-phosphate + indol -> Indoleglycerol phosphate | cytosol | 4.1.2.8, 4.2.1.20 | - | -
ATP:shikimate 3-phosphotransferase | ATP + Shikimate -> ADP + 3-phosphoshikimate | cytosol | 2.7.1.71 | - | -
Phosphoenolpyruvate:3-phosphoshikimate | Phosphoenolpyruvate + 3-phosphoshikimate <-> Phosphate + H+ + 5-O--1-Carboxyvinyl-3-phosphoshikimate | cytosol | 2.5.1.19 | - | -
5-O-(1-Carboxyvinyl)-3-phosphoshikimate phosphate-lyase | 5-O--1-Carboxyvinyl-3-phosphoshikimate -> Phosphate + H+ + Chorismate | cytosol | 4.2.3.5 | - | -
Chorismate pyruvate-lyase (amino-accepting) | NH3 + Chorismate -> H2O + Pyruvate + H+ + Anthranilate | cytosol | 4.1.3.27 | - | -
N-(5-Phospho-D-ribosyl)anthranilate:pyrophosphate | Anthranilate + PRPP -> PPi + N-5-phosphoribosyl-anthranilate | cytosol | 2.4.2.18 | - | -
N-(5-Phospho-beta-D-ribosyl)anthranilate ketol-isomerase | N-5-phosphoribosyl-anthranilate <-> 1-(2-carboxyphenylamino)-1-deoxyribulose 5-phosphate | cytosol | 5.3.1.24 | - | -
1-(2-Carboxyphenylamino)-1-deoxy-D-ribulose-5-phosphate | H+ + 1-(2-carboxyphenylamino)-1-deoxyribulose 5-phosphate -> H2O + CO2 + Indoleglycerol phosphate | cytosol | 4.1.1.48 | - | -
Chorismate pyruvate-lyase (amino-accepting) | L-Glutamine + Chorismate -> Pyruvate + L-Glutamate + H+ + Anthranilate | cytosol | 4.1.3.27 | - | -
Chorismate pyruvatemutase | Chorismate -> Prephenate | cytosol | 5.4.99.5 | - | -